One subsystem of NT5020 (franciscozorrilla/melanie_screen_GEMs), a genome-scale metabolic model of an organism or community that the file does not name: 6 reactions and 1 gene.
The model file names no subsystems; reactions are grouped by the subsystem or pathway that their identifiers have in BiGG, VMH, KEGG or MetaCyc, so a group may be only a fragment of its pathway.

1. Hydrolysis of galactomannan (extracellular)
   149 H2O + Galactomannan (n=600 repeat units mannose, alpha-1,4 man) → 150 Galactomannan(n=4 repeat units mannose, alpha-1,4 man)  (extracellular space)
   Genes: NC_014370_1_434

2. Hydrolysis of galactomannan (extracellular)
   99 H2O + Galactomannan (n=600 repeat units mannose, alpha-1,4 man) → 100 Galactomannan(n=6 repeat units mannose, alpha-1,4 man)  (extracellular space)
   Genes: NC_014370_1_434

3. Hydrolysis of galactomannan (extracellular)
   124 H2O + Galactomannan (n=600 repeat units mannose, alpha-1,4 man) → 75 Galactomannan(n=4 repeat units mannose, alpha-1,4 man) + 50 Galactomannan(n=6 repeat units mannose, alpha-1,4 man)  (extracellular space)
   Genes: NC_014370_1_434

4. Hydrolysis of glucomannan (extracellular)
   149 H2O + Glucomannan (n=600 repeat units, glc beta-1,4 man) → 150 Glucomannan (n=4 repeat units, glc beta-1,4 man)  (extracellular space)
   Genes: NC_014370_1_434

5. Hydrolysis of glucomannan (extracellular)
   99 H2O + Glucomannan (n=600 repeat units, glc beta-1,4 man) → 100 Glucomannan (n=6 repeat units, glc beta-1,4 man)  (extracellular space)
   Genes: NC_014370_1_434

6. Hydrolysis of glucomannan (extracellular)
   124 H2O + Glucomannan (n=600 repeat units, glc beta-1,4 man) → 75 Glucomannan (n=4 repeat units, glc beta-1,4 man) + 50 Glucomannan (n=6 repeat units, glc beta-1,4 man)  (extracellular space)
   Genes: NC_014370_1_434

Subsystem: Mannan Metabolism